One subsystem of AGORA2 Helicobacter pylori Hp A 27, a genome-scale metabolic model of Helicobacter pylori Hp A 27, version 2.01: 5 reactions and 8 genes.
Reactions are grouped by the subsystem they have in other AGORA2 strains.

reaction | equation | compartment | EC | gene rule | PMID
Arginase | L-arginine + H2O => Ornithine + Urea | cytoplasm | 3.5.3.1 | WP_000604408.1 or DV47_RS09750 | -
Glycine Amidinotransferase, Cytosolic | L-arginine + Glycine <=> guanidinoacetic acid + Ornithine | cytoplasm | 2.1.4.1 | DV47_RS09530 or WP_001155044.1 | -
Ornithine Decarboxylase | H+ + Ornithine => CO2 + Putrescine | cytoplasm | 4.1.1.17 | WP_000483633.1 or DV47_RS04010 | -
Spermidine Synthase | S-Adenosylmethioninamine + Putrescine => 5-Methylthioadenosine + H+ + Spermidine | cytoplasm | 2.5.1.16 | DV47_RS06480 or WP_000265130.1 | -
L-Glutamate 5-Semialdehyde Dehydratase (Spontaneous) | L-Glutamate 5-semialdehyde => 1-Pyrroline-5-carboxylate + H2O + H+ | cytoplasm | - | - | -

Subsystem: Urea cycle